iRS1563 (opencobra/m_model_collection): Primary bile acid biosynthesis
Organism: Zea mays
9 reactions and 17 genes.
The model file names no subsystems; reactions are grouped by the subsystem or pathway that their identifiers have in BiGG, VMH, KEGG or MetaCyc, so a group may be only a fragment of its pathway.

reaction | equation | compartment | EC | gene rule | PMID
R01463_c: Cholesterol,NADPH:oxygen oxidoreductase (7alpha-hydroxylating) | NADPH + H+ + Oxygen + Cholesterol <-> H2O + 7alpha-Hydroxycholesterol + NADP+ | cytoplasm | - | LOC542712 | -
R03719_c: 3alpha,7alpha,12alpha-trihydroxy-5beta-cholanoyl-CoA:propanoyl-CoA C-acyltransferase; choloyl-CoA:propanoyl-CoA C-acyltransferase | 3alpha,7alpha,12alpha-Trihydroxy-5beta-24-oxocholestanoyl-CoA + CoA -> Choloyl-CoA + Propanoyl-CoA | cytoplasm | - | (LOC100170246 and LOC100170246) or LOC100170246 or LOC100279587 | -
R04809_c: 3alpha,7alpha,24-trihydroxy-5beta-cholestanoyl-CoA hydro-lyase [3alpha,7alpha-dihydroxy-5beta-cholest-24-enoyl-CoA-forming] | 3alpha,7alpha-Dihydroxy-5beta-cholest-24-enoyl-CoA + H2O <-> 3alpha,7alpha,24-Trihydroxy-5beta-cholestanoyl-CoA | cytoplasm | - | LOC100283007 or AC226235.2_FG001 or LOC100191179 or LOC103650598 | -
R04810_c: 3alpha,7alpha,24-trihydroxy-5beta-cholestanoyl-CoA:NAD+ oxidoreductase | 3alpha,7alpha,24-Trihydroxy-5beta-cholestanoyl-CoA + NAD+ <-> NADH + 3alpha,7alpha-Dihydroxy-5beta-24-oxocholestanoyl-CoA + H+ | cytoplasm | - | - | -
R04811_c: Propanoyl-CoA:acetyl-CoA C-acyltransferase; 3alpha,7alpha-dihydroxy-5beta-cholanoyl-CoA:propanoyl-CoA; C-acyltransferase | 3alpha,7alpha-Dihydroxy-5beta-24-oxocholestanoyl-CoA + CoA -> C05461 + Propanoyl-CoA | cytoplasm | - | LOC542379 | -
R04818_c: 3alpha,7alpha-Dihydroxy-5beta-cholestane:NAD+ oxidoreductase (B-specific) | NAD+ + 3alpha,7alpha-Dihydroxy-5beta-cholestane <-> 7alpha-Hydroxy-5beta-cholestan-3-one + NADH + H+ | cytoplasm | - | LOC100276821 or LOC100276821 | -
R04817_c: 7alpha-Hydroxy-5beta-cholestan-3-one:NADP+ delta4-oxidoreductase | 7alpha-Hydroxy-5beta-cholestan-3-one + NADP+ <-> NADPH + 7alpha-Hydroxycholest-4-en-3-one + H+ | cytoplasm | - | LOC100127010 or LOC100127010 | -
R04824_c: 3alpha,7alpha,12alpha-Trihydroxy-5beta-cholestane:NAD+ oxidoreductase (B-specific) | NAD+ + 3alpha,7alpha,12alpha-Trihydroxy-5beta-cholestane <-> NADH + H+ + 7alpha,12alpha-Dihydroxy-5beta-cholestan-3-one | cytoplasm | - | LOC541990 or LOC541990 or LOC100216831 or LOC541990 or LOC103650740 or LOC542587 or LOC103650740 or LOC542587 or LOC541990 or LOC541990 or LOC541828 or LOC541991 | -
R04823_c: 7alpha,12alpha-Dihydroxy-5beta-cholestan-3-one:NADP+ delta4-oxidoreductase | 7alpha,12alpha-Dihydroxy-5beta-cholestan-3-one + NADP+ <-> NADPH + 4-Cholesten-7alpha,12alpha-diol-3-one + H+ | cytoplasm | - | LOC100283867 | -